One subsystem of Leaf427 (apachecolab/GEM-Generation-Pipeline), a genome-scale metabolic model of an organism or community that the file does not name: 9 reactions and 7 genes.

1. Dephospho-CoA kinase, EC 2.7.1.24
   ATP + Dephospho-CoA -> ADP + CoA + H+  (cytosol)
   Genes: WP_156382333.1
   Rhea 18245, 18246; KEGG R00130; MetaNetX MNXR190944

2. 3-methyl-2-oxobutanoate hydroxymethyltransferase, EC 2.1.2.11
   3-Methyl-2-oxobutanoate + H_2O + 5,10-Methylenetetrahydrofolate -> 2-Dehydropantoate + 5,6,7,8-Tetrahydrofolate  (cytosol)
   Genes: WP_056696691.1 or WP_056697243.1
   Rhea 11824, 11825; KEGG R01226; MetaNetX MNXR188445

3. 2-dehydropantoate 2-reductase, EC 1.1.1.169
   2-Dehydropantoate + H+ + NADPH -> NADP+ + (R)-Pantoate  (cytosol)
   Genes: WP_056690235.1
   Rhea 16233, 16234; KEGG R02472; MetaNetX MNXR97779

4. Pantothenate synthase, EC 6.3.2.1
   Beta-Alanine + ATP + (R)-Pantoate -> AMP + H+ + (R)-Pantothenate + Diphosphate  (cytosol)
   Genes: WP_082537388.1
   Rhea 10912, 10913; KEGG R02473; MetaNetX MNXR102345

5. Pantothenate kinase, EC 2.7.1.33
   ATP + (R)-Pantothenate -> D-4'-Phosphopantothenate + ADP + H+  (cytosol)
   Genes: WP_056692663.1
   Rhea 16373, 16374; KEGG R03018; MetaNetX MNXR103050

6. Phosphopantothenate-cysteine ligase, EC 6.3.2.5
   D-4'-Phosphopantothenate + CTP + L-Cysteine -> N-((R)-4-Phosphopantothenoyl)-L-cysteine + CDP + H+ + Phosphate  (cytosol)
   Genes: WP_056688706.1
   MetaNetX MNXR188694

7. Phosphopantothenoylcysteine decarboxylase, EC 4.1.1.36
   N-((R)-4-Phosphopantothenoyl)-L-cysteine + H+ -> CO_2 + Pantetheine 4'-phosphate  (cytosol)
   Genes: WP_056688706.1
   Rhea 16793, 16794; KEGG R03269; MetaNetX MNXR103098

8. Phosphopantothenate-cysteine ligase, EC 6.3.2.5
   D-4'-Phosphopantothenate + CTP + L-Cysteine -> N-((R)-4-Phosphopantothenoyl)-L-cysteine + CMP + H+ + Diphosphate  (cytosol)
   Genes: WP_056688706.1
   Rhea 19397, 19398; KEGG R04231; MetaNetX MNXR188696

9. PNCDC, EC 4.1.1.30
   H+ + N-Pantothenoylcysteine -> CO_2 + Pantetheine  (cytosol)
   Genes: WP_056692663.1
   Rhea 15077, 15078; KEGG R02972; MetaNetX MNXR103047

Subsystem: CoA synthesis